One subsystem of 158787.0 (lanl/friendlyNets), a genome-scale metabolic model of Bifidobacterium scardovii: 10 reactions and 8 genes.
The model file names no subsystems; reactions are grouped by the subsystem or pathway that their identifiers have in BiGG, VMH, KEGG or MetaCyc, so a group may be only a fragment of its pathway.

1. 1-Deoxy-D-xylulose-5-phosphate pyruvate-lyase (carboxylating), EC 2.2.1.7
   Pyruvate + H+ + Glyceraldehyde3-phosphate -> CO2 + 1-deoxy-D-xylulose5-phosphate  (cytosol)
   Genes: KFI91416.1

2. 2-methyl-4-amino-5-hydroxymethylpyrimidine-diphosphate:4-methyl-5-(2-phosphoethyl)-thiazole 2-methyl-4-aminopyridine-5-methenyltransferase, EC 2.5.1.3
   4-Methyl-5--2-phosphoethyl-thiazole + 4-Amino-2-methyl-5-diphosphomethylpyrimidine -> Thiamine phosphate + PPi  (cytosol)
   Genes: KFI94797.1

3. thiamin monophosphate phosphohydrolase, EC 3.1.3.-, 3.1.3.100, 3.1.3.2
   H2O + Thiamine phosphate -> Phosphate + Thiamin  (cytosol)

4. ATP:thiamine diphosphotransferase, EC 2.7.6.2
   Thiamin + ATP -> TPP + AMP + H+  (cytosol)
   Genes: KFI92134.1

5. Thiamin hydrolase, EC 3.5.99.2
   H2O + Thiamin -> 4-Methyl-5--2-hydroxyethyl-thiazole + H+ + Toxopyrimidine  (cytosol)
   Genes: KFI95282.1 or KFI92531.1 or KFI95312.1

6. ATP:4-amino-5-hydroxymethyl-2-methylpyrimidine 5-phosphotransferase, EC 2.7.1.49
   Toxopyrimidine + ATP -> 4-Amino-5-phosphomethyl-2-methylpyrimidine + ADP + H+  (cytosol)
   Genes: KFI94796.1

7. ATP:4-amino-2-methyl-5-phosphomethylpyrimidine phosphotransferase, EC 2.7.4.7
   ATP + H+ + 4-Amino-5-phosphomethyl-2-methylpyrimidine -> ADP + 4-Amino-2-methyl-5-diphosphomethylpyrimidine  (cytosol)
   Genes: KFI94796.1

8. thiamine-phosphate diphosphorylase, EC 2.5.1.3
   2-(2-Carboxy-4-methylthiazol-5-yl)ethyl phosphate + 2 H+ + 4-Amino-2-methyl-5-diphosphomethylpyrimidine -> CO2 + PPi + Thiamine phosphate  (cytosol)
   Genes: KFI94797.1

9. rxn02485
   Toxopyrimidine -> AIR  (cytosol)

10. ATP:4-methyl-5-(2-hydroxyethyl)-thiazole 2-phosphotransferase, EC 2.7.1.50
   ATP + 4-Methyl-5--2-hydroxyethyl-thiazole -> ADP + H+ + 4-Methyl-5--2-phosphoethyl-thiazole  (cytosol)
   Genes: KFI94798.1

Genes: KFI94797.1, KFI94796.1, KFI92134.1, KFI95282.1, KFI92531.1, KFI95312.1, KFI91416.1, KFI94798.1

Subsystem: Thiamine metabolism